2702.446 (emmamglass/bacterialvaginosis_interactions): Phenylalanine metabolism
Organism: Gardnerella vaginalis
6 reactions and 9 genes.
The model file names no subsystems; reactions are grouped by the subsystem or pathway that their identifiers have in BiGG, VMH, KEGG or MetaCyc, so a group may be only a fragment of its pathway.
Gene identifiers with a prefix, such as pmf:P9303_17651, appear to be sequence matches in KEGG and can belong to other species.

reaction | equation | compartment | EC | gene rule | PMID
rxn01004_c: Phenylpyruvate keto-enol-isomerase | Phenylpyruvate <=> enol-Phenylpyruvate | cytosol | 5.3.2.1 | pmf:P9303_17651 | -
rxn32711_c: Acetaldehyde Dehydrogenase (Acetylating) | Acetaldehyde + NAD + CoA <=> NADH + Acetyl-CoA + H+ | cytosol | 1.2.1.10 | gva:HMPREF0424_0254 | -
rxn38254_c: Phenylalanine Transaminase | L-Glutamate + Phenylpyruvate <=> L-Phenylalanine + 2-Oxoglutarate | cytosol | 2.6.1.1, 2.6.1.5, 2.6.1.57 | gva:HMPREF0424_0235 or gva:HMPREF0424_1220 | -
rxn32389_c: 2-phenylacetamide amidohydrolase | 2-Phenylacetamide + H2O + H+ <=> NH3 + PACT | cytosol | 3.5.1.4 | lagg:B0E33_10030 | -
rxn30045_c: Phenylacetate-Coa Ligase | PACT + ATP + CoA => Phenylacetyl-CoA + PPi + AMP + 2 H+ | cytosol | 6.2.1.30 | dba:Dbac_1405 or dwd:DSCW_47150 or dov:DSCO28_35770 | -
rxn01037_c: N-Benzoylglycine amidohydrolase | Hippurate + H2O <=> Glycine + Benzoate | cytosol | 3.5.1.32 | paf:PAM18_2040 | -